Vitamins and Cofactor Biosynthesis in Limosilactobacillus reuteri MM4-1A
Subsystem of MegaModel for ASV00057 from 10 GCFs (ModelSEED/ProjectNotebooks), a genome-scale metabolic model of Limosilactobacillus reuteri MM4-1A. It holds 6 reactions and 5 genes.
The model file names no subsystems; reactions are grouped by the subsystem or pathway that their identifiers have in BiGG, VMH, KEGG or MetaCyc, so a group may be only a fragment of its pathway.

- adenosyl-cobyric acid + D-1-Aminopropan-2-ol O-phosphate + ATP → Adenosyl cobinamide phosphate + ADP + H+ + phosphate in the cytosol. adenosylcobinamide-phosphate synthase (EC 6.3.1.10), encoded by 548485.3.118_33.peg.
- S-Adenosyl-L-methionine + cobalt-precorrin 4 → cobalt-precorrin 5 + S-Adenosyl-L-homocysteine + H+ in the cytosol. precorrin-4 C11-methyltransferase (EC 2.1.1.133), no gene assigned.
- S-Adenosyl-L-methionine + cobalt-precorrin 5 + H2O → cobalt-precorrin 6 + Acetaldehyde + S-Adenosyl-L-homocysteine + H+ in the cytosol. precorrin-5 C1-methyltransferase (EC 2.1.1.-), encoded by 548485.3.peg.124.
- cobalt-precorrin 8 ⇌ Cobyrinate in the cytosol. precorrin-8X methylmutase (EC 5.4.1.2), encoded by 548485.3.119_24.peg.
- 2 ATP + Cobyrinate + 2 L-glutamine + H2O → 2 ADP + Cob(II)yrinate a,c diamide + 2 L-glutamate + H+ + Diphosphate in the cytosol. Cob(II)yrinate a,c-diamide synthase (glutamine-hydrolysing) (EC 6.3.1.-), encoded by 548485.3.117_27.peg.
- 2 Cob(II)yrinate a,c diamide + NADH → 2 Cob(I)yrinate a,c diamide + H+ + NAD+ in the cytosol. cob(II)yrinic acid a,c-diamide reductase (EC 1.16.8.1), encoded by 548485.3.peg.117.

Genes: 548485.3.118_33.peg, 548485.3.peg.124, 548485.3.119_24.peg, 548485.3.peg.117, 548485.3.117_27.peg